One subsystem of GCA_000024265.1 (dienerlab/2026_strain_course), a genome-scale metabolic model of an organism or community that the file does not name: 11 reactions and 3 genes.

- 2-Oxoglutarate + L-Aspartate <=> Oxaloacetate + L-Glutamate in the cytosol. L-Aspartate:2-oxoglutarate aminotransferase (EC 2.6.1.1, 2.6.1.57, 2.6.1.27), encoded by CP001726_1_190 or CP001726_1_2134 or CP001726_1_382.
- 2-Oxoglutarate + L-Tryptophan <=> L-Glutamate + Indolepyruvate in the cytosol. L-Tryptophan:2-oxoglutarate aminotransferase (EC 2.6.1.1, 2.6.1.57, 2.6.1.27), encoded by CP001726_1_190 or CP001726_1_2134 or CP001726_1_382.
- 2-Oxoglutarate + L-Phenylalanine <=> L-Glutamate + Phenylpyruvate in the cytosol. L-Phenylalanine:2-oxoglutarate aminotransferase (EC 2.6.1.1, 2.6.1.57, 2.6.1.27), encoded by CP001726_1_190 or CP001726_1_2134 or CP001726_1_382.
- 2-Oxoglutarate + L-Tyrosine <=> L-Glutamate + p-hydroxyphenylpyruvate in the cytosol. L-Tyrosine:2-oxoglutarate aminotransferase (EC 2.6.1.1, 2.6.1.57, 2.6.1.27), encoded by CP001726_1_190 or CP001726_1_2134 or CP001726_1_382.
- 2-Oxoglutarate + L-Cysteine <=> L-Glutamate + Mercaptopyruvate in the cytosol. L-Cysteine:2-oxoglutarate aminotransferase (EC 2.6.1.1, 2.6.1.57, 2.6.1.27), encoded by CP001726_1_190 or CP001726_1_2134 or CP001726_1_382.
- 2-Oxoglutarate + L-Cysteate <=> L-Glutamate + 3-Sulfopyruvate in the cytosol. L-Cysteate:2-oxoglutarate aminotransferase (EC 2.6.1.1, 2.6.1.57, 2.6.1.27), encoded by CP001726_1_190 or CP001726_1_2134 or CP001726_1_382.
- 2-Oxoglutarate + 3-Sulfinoalanine <=> L-Glutamate + 3-Sulfinopyruvate in the cytosol. 3-Sulfino-L-alanine:2-oxoglutarate aminotransferase (EC 2.6.1.1, 2.6.1.57, 2.6.1.27), encoded by CP001726_1_190 or CP001726_1_2134 or CP001726_1_382.
- 2-Oxoglutarate + 5-Hydroxy-L-tryptophan <=> L-Glutamate + 5-Hydroxyindolepyruvate in the cytosol. 5-Hydroxy-L-tryptophan:2-oxoglutarate aminotransferase (EC 2.6.1.1, 2.6.1.57, 2.6.1.27), encoded by CP001726_1_190 or CP001726_1_2134 or CP001726_1_382.
- L-Glutamate + 4-methylthio 2-oxobutyrate <=> L-Methionine + 2-Oxoglutarate in the cytosol. 2-keto-4-methylthiobutyrate transamination (EC 2.6.1.1, 2.6.1.57, 2.6.1.27), encoded by CP001726_1_190 or CP001726_1_2134 or CP001726_1_382.
- 2-Oxoglutarate + (2S,4R)-2-amino-4-hydroxypentanedioate <=> L-Glutamate + (2R)-2-hydroxy-4-oxopentanedioate in the cytosol. L-erythro-4-Hydroxyglutamate:2-oxoglutarate aminotransferase (EC 2.6.1.1, 2.6.1.57, 2.6.1.27), encoded by CP001726_1_190 or CP001726_1_2134 or CP001726_1_382.
- Oxaloacetate + Pretyrosine <=> L-Aspartate + Prephenate in the cytosol. L-arogenate:2-oxoglutarate aminotransferase (EC 2.6.1.1, 2.6.1.57, 2.6.1.27), encoded by CP001726_1_190 or CP001726_1_2134 or CP001726_1_382.

Subsystem: L-phenylalanine biosynthesis I